One subsystem of EMBL GEMs Phaeobacter gallaeciensis JL2886, a genome-scale metabolic model of Phaeobacter gallaeciensis JL2886: 21 reactions and 24 genes.
The model file names no subsystems; reactions are grouped by the subsystem or pathway that their identifiers have in BiGG, VMH, KEGG or MetaCyc, so a group may be only a fragment of its pathway.

1. 3-hydroxyisobutyryl-CoA hydrolase, EC 3.1.2.4
   H2O + (S)-3-Hydroxyisobutyryl-CoA => Coenzyme A + H+ + 3-Hydroxy-2-methylpropanoate  (cytosol)
   Genes: WP_065270939.1

2. 3-hydroxyisobutyrate dehydrogenase, EC 1.1.1.35
   Nicotinamide adenine dinucleotide + 3-Hydroxy-2-methylpropanoate => H+ + Nicotinamide adenine dinucleotide - reduced + (S)-Methylmalonate semialdehyde  (cytosol)
   Genes: WP_065270378.1

3. Acetolactate synthase, EC 2.2.1.6
   H+ + 2 Pyruvate => (S)-2-Acetolactate + CO2  (cytosol)
   Genes: WP_065270577.1 or WP_065271346.1 or (WP_065270604.1 and WP_065273495.1)

4. Ketol-acid reductoisomerase (2,3-dihydroxy-3-methylbutanoate), EC 1.1.1.86
   (R)-2,3-Dihydroxy-3-methylbutanoate + Nicotinamide adenine dinucleotide phosphate <=> (S)-2-Acetolactate + H+ + Nicotinamide adenine dinucleotide phosphate - reduced  (cytosol)
   Genes: WP_065273738.1

5. Acyl CoA dehydrogenase  isobutyryl CoA, EC 1.3.99.2
   O2 + 2 Isobutyryl-CoA => 2 H2O + 2 2-Methylprop-2-enoyl-CoA  (cytosol)
   Genes: WP_065270376.1

6. Dihydroxy-acid dehydratase (2,3-dihydroxy-3-methylbutanoate), EC 4.2.1.9
   (R)-2,3-Dihydroxy-3-methylbutanoate => 3-Methyl-2-oxobutanoate + H2O  (cytosol)
   Genes: WP_065271660.1 or WP_065271677.1

7. 2-isopropylmalate synthase, EC 2.3.3.13
   3-Methyl-2-oxobutanoate + Acetyl-CoA + H2O => 3-Carboxy-3-hydroxy-4-methylpentanoate + Coenzyme A + H+  (cytosol)
   Genes: WP_065270175.1 or WP_065272765.1

8. 2-isopropylmalate hydratase, EC 4.2.1.33
   2-Isopropylmaleate + H2O <=> 3-Carboxy-3-hydroxy-4-methylpentanoate  (cytosol)
   Genes: WP_065271696.1 or (WP_065271696.1 and WP_065271697.1) or (WP_065271696.1 and WP_065272365.1)

9. Valine dehydrogenase, EC 1.4.1.23, 1.4.1.9
   H2O + Nicotinamide adenine dinucleotide + L-Valine <=> 3-Methyl-2-oxobutanoate + H+ + Nicotinamide adenine dinucleotide - reduced + Ammonium  (cytosol)
   Genes: WP_065273213.1

10. Valine transaminase, EC 2.6.1.6
   2-Oxoglutarate + L-Valine <=> 3-Methyl-2-oxobutanoate + L-Glutamate  (cytosol)
   Genes: WP_065271964.1 or WP_065272049.1 or WP_065272549.1

11. Isoleucine transaminase, EC 2.6.1.42
   2-Oxoglutarate + L-Isoleucine <=> (S)-3-Methyl-2-oxopentanoate + L-Glutamate  (cytosol)
   Genes: WP_065271964.1 or WP_065272549.1

12. Leucine transaminase, EC 2.6.1.67
   2-Oxoglutarate + L-Leucine <=> 4-Methyl-2-oxopentanoate + L-Glutamate  (cytosol)
   Genes: WP_065271964.1 or WP_065272049.1

13. Leucine transaminase (irreversible), EC 2.6.1.67
   4-Methyl-2-oxopentanoate + L-Glutamate => 2-Oxoglutarate + L-Leucine  (cytosol)
   Genes: WP_065271671.1 or WP_065271964.1 or WP_065272549.1

14. L leucine dehydrogenase, EC 1.4.1.9
   H2O + L-Leucine + Nicotinamide adenine dinucleotide <=> 4-Methyl-2-oxopentanoate + H+ + Nicotinamide adenine dinucleotide - reduced + Ammonium  (cytosol)
   Genes: WP_065273213.1

15. 3-isopropylmalate dehydrogenase, EC 1.1.1.85
   3-Carboxy-2-hydroxy-4-methylpentanoate + Nicotinamide adenine dinucleotide => 3-Carboxy-4-methyl-2-oxopentanoate + H+ + Nicotinamide adenine dinucleotide - reduced  (cytosol)
   Genes: WP_065271702.1

16. 2-Oxo-4-methyl-3-carboxypentanoate decarboxylation, EC 1.1.1.85
   3-Carboxy-4-methyl-2-oxopentanoate + H+ => 4-Methyl-2-oxopentanoate + CO2  (cytosol)
   Genes: none (spontaneous)

17. 3-isopropylmalate dehydratase, EC 4.2.1.33
   3-Carboxy-2-hydroxy-4-methylpentanoate <=> 2-Isopropylmaleate + H2O  (cytosol)
   Genes: WP_065271696.1 or (WP_065271696.1 and WP_065271697.1) or (WP_065271696.1 and WP_065272365.1)

18. L-threonine deaminase, EC 4.3.1.19
   L-Threonine => 2-Oxobutanoate + Ammonium  (cytosol)
   Genes: WP_065272055.1 or WP_065272179.1 or WP_065272309.1

19. 2-aceto-2-hydroxybutanoate synthase, EC 2.2.1.6
   2-Oxobutanoate + H+ + Pyruvate => (S)-2-Aceto-2-hydroxybutanoate + CO2  (cytosol)
   Genes: WP_065270577.1 or (WP_065270604.1 and WP_065273495.1)

20. Ketol-acid reductoisomerase (2-Acetolactate), EC 1.1.1.86
   (S)-2-Aceto-2-hydroxybutanoate + H+ + Nicotinamide adenine dinucleotide phosphate - reduced <=> (R)-2,3-Dihydroxy-3-methylpentanoate + Nicotinamide adenine dinucleotide phosphate  (cytosol)
   Genes: WP_065273738.1

21. Dihydroxy-acid dehydratase (2,3-dihydroxy-3-methylpentanoate), EC 4.2.1.9
   (R)-2,3-Dihydroxy-3-methylpentanoate => (S)-3-Methyl-2-oxopentanoate + H2O  (cytosol)
   Genes: WP_065271660.1 or WP_065271677.1

Subsystem: Valine, leucine, and isoleucine metabolism